Lysine biosynthesis in Bacteroidales bacterium UBA3681
Subsystem of 1950498.0 (lanl/friendlyNets), a genome-scale metabolic model of Bacteroidales bacterium UBA3681. It holds 11 reactions and 11 genes.
The model file names no subsystems; reactions are grouped by the subsystem or pathway that their identifiers have in BiGG, VMH, KEGG or MetaCyc, so a group may be only a fragment of its pathway.

1. N6-(L-1,3-Dicarboxypropyl)-L-lysine:NADP+ oxidoreductase, EC 1.5.1.10
   NADP + Saccharopine + H2O <-> NADPH + 2-Aminoadipate 6-semialdehyde + L-Glutamate + H+  (cytosol)
   Genes: MDA3821529.1

2. N-Succinyl-L-2,6-diaminoheptanedioate:2-oxoglutarate amino-transferase, EC 2.6.1.17
   L-Glutamate + N-Succinyl-L-2-amino-6-oxopimelate -> 2-Oxoglutarate + N-Succinyl-L-2,6-diaminopimelate  (cytosol)

3. N-Succinyl-LL-2,6-diaminoheptanedioate amidohydrolase, EC 3.5.1.18
   N-Succinyl-L-2,6-diaminopimelate + H2O <-> LL-2,6-Diaminopimelate + Succinate  (cytosol)
   Genes: MDA3823618.1

4. LL-2,6-Diaminoheptanedioate 2-epimerase, EC 5.1.1.7
   LL-2,6-Diaminopimelate -> meso-2,6-Diaminopimelate  (cytosol)

5. UDP-N-acetylmuramoyl-L-alanyl-D-glutamate:(L)-meso-2,6-diaminoheptanedioate gamma-ligase (ADP-forming), EC 6.3.2.13
   meso-2,6-Diaminopimelate + UDP-N-acetylmuramoyl-L-alanyl-D-glutamate + ATP -> UDP-N-acetylmuramoyl-L-alanyl-D-gamma-glutamyl-meso-2-6-diaminopimelate + ADP + Phosphate + H+  (cytosol)
   Genes: MDA3823565.1

6. UDP-N-acetylmuramoyl-L-alanyl-D-glutamyl-meso-2,6-diaminoheptanedioate:D-alanyl-D-alanine ligase(ADP-forming), EC 6.3.2.10, 6.3.2.15
   ATP + Ala-Ala + UDP-N-acetylmuramoyl-L-alanyl-D-gamma-glutamyl-meso-2-6-diaminopimelate -> ADP + Phosphate + H+ + UDP-N-acetylmuramoyl-L-alanyl-D-glutamyl-6-carboxy-L-lysyl-D-alanyl- D-alanine  (cytosol)
   Genes: MDA3823062.1 or MDA3821583.1 or MDA3823487.1

7. meso-2,6-diaminoheptanedioate carboxy-lyase (L-lysine-forming), EC 4.1.1.20
   H+ + meso-2,6-Diaminopimelate -> CO2 + L-Lysine  (cytosol)
   Genes: MDA3823833.1 or MDA3823953.1 or MDA3823576.1

8. L-aspartate-4-semialdehyde hydro-lyase [adding pyruvate and cyclizing; (2S,4S)-4-hydroxy-2,3,4,5-tetrahydrodipicolinate-forming], EC 4.3.3.7
   Pyruvate + L-Aspartate4-semialdehyde <-> (2S,4S)-4-Hydroxy-2,3,4,5-tetrahydrodipicolinate + H2O + H+  (cytosol)
   Genes: MDA3823982.1

9. rxn03012, EC 3.5.99.-
   L-2-Amino-6-oxopimelate -> H2O + H+ + tetrahydrodipicolinate  (cytosol)

10. Succinyl-CoA:2,3,4,5-tetrahydropyridine-2,6-dicarboxylate N-succinyltransferase, EC 2.3.1.117
   tetrahydrodipicolinate + H2O + Succinyl-CoA -> N-Succinyl-L-2-amino-6-oxopimelate + CoA  (cytosol)
   Genes: MDA3822907.1

11. 2,3,4,5-Tetrahydrodipicolinate:NADP+ oxidoreductase, EC 1.3.1.26
   NADPH + H+ + Dihydrodipicolinate -> NADP + tetrahydrodipicolinate  (cytosol)

Genes: MDA3821529.1, MDA3823565.1, MDA3823833.1, MDA3823953.1, MDA3823576.1, MDA3823062.1, MDA3821583.1, MDA3823487.1, MDA3822907.1, MDA3823618.1, MDA3823982.1